A KEGG organism pathway
Organism: Dehalogenimonas sp. WBC-2 (Prokaryotes > Bacteria > Chloroflexota > Dehalogenimonas) (part 4 of 4)
Genes are placed on KEGG's reference pathway by orthology. The organism may not use every step.

[Further reactions]
- dGTP <=> dGMP. dGTP + H2O <=> dGMP + Diphosphate (R01855, EC 3.6.1.-). Catalysed by XTP/dITP diphosphohydrolase: rdgB (DGWBC_0672).
- dGTP <=> Deoxyguanosine. dGTP + H2O <=> Deoxyguanosine + Triphosphate (R01856, EC 3.1.5.1). Catalysed by dGTPase: DGWBC_1039.
- Deoxyguanosine <=> dGMP. dGMP + H2O <=> Deoxyguanosine + Orthophosphate (R01968, EC 3.1.3.5). Catalysed by 5'/3'-nucleotidase: surE; 5'-nucleotidase / UDP-sugar diphosphatase: DGWBC_1636.
- Tetrahydrofolate <=> 10-Formyltetrahydrofolate. 10-Formyltetrahydrofolate + H2O <=> Formate + Tetrahydrofolate (R00944, EC 3.5.1.10). Catalysed by formyltetrahydrofolate deformylase: DGWBC_0451.
- Tetrahydrofolate <=> 10-Formyltetrahydrofolate. L-Methionyl-tRNA + 10-Formyltetrahydrofolate <=> Tetrahydrofolate + N-Formylmethionyl-tRNA (R03940, EC 2.1.2.9). Catalysed by methionyl-tRNA formyltransferase: DGWBC_1800.
- Tetrahydrofolate <=> 5,10-Methenyltetrahydrofolate. 5'-Phosphoribosylglycinamide + 5,10-Methenyltetrahydrofolate + H2O <=> 5'-Phosphoribosyl-N-formylglycinamide + Tetrahydrofolate (R04326, EC 2.1.2.2). Catalysed by phosphoribosylglycinamide formyltransferase 1: DGWBC_0817.
- L-Methionine <=> Methanethiol. O-Acetyl-L-homoserine + Methanethiol <=> L-Methionine + Acetate (R00651, EC 2.5.1.49). Catalysed by O-acetylhomoserine (thiol)-lyase: DGWBC_0010.
- Adenylyl sulfate <=> P1,P4-Bis(5'-adenosyl)tetraphosphate. Adenylyl sulfate + ATP <=> Sulfate + P1,P4-Bis(5'-adenosyl)tetraphosphate (R01618, EC 2.7.7.53). Catalysed by ATP adenylyltransferase: DGWBC_1449.
- P1,P4-Bis(5'-adenosyl)tetraphosphate <=> ADP. ADP + ATP <=> Orthophosphate + P1,P4-Bis(5'-adenosyl)tetraphosphate (R00126, EC 2.7.7.53). Catalysed by ATP adenylyltransferase: DGWBC_1449.
- ATP <=> AMP. ATP + H2O <=> AMP + Diphosphate (R00087, EC 3.6.1.9). Catalysed by nucleoside triphosphate diphosphatase: DGWBC_0154.
- dATP <=> dADP. dATP + Pyruvate <=> dADP + Phosphoenolpyruvate (R01138, EC 2.7.1.40). Catalysed by pyruvate kinase: DGWBC_1164.
- dADP <=> dAMP. ATP + dAMP <=> ADP + dADP (R01547, EC 2.7.4.3). Catalysed by adenylate kinase: DGWBC_0502.
- dAMP <=> Deoxyadenosine. dAMP + H2O <=> Deoxyadenosine + Orthophosphate (R02088, EC 3.1.3.5). Catalysed by 5'/3'-nucleotidase: surE; 5'-nucleotidase / UDP-sugar diphosphatase: DGWBC_1636.
- Cob(I)yrinate a,c diamide <=> Adenosyl cobyrinate a,c diamide. Cob(I)yrinate a,c diamide + ATP <=> Adenosyl cobyrinate a,c diamide + Triphosphate (R05220, EC 2.5.1.17). Catalysed by cob(I)alamin adenosyltransferase: DGWBC_0670, DGWBC_0733.
- Hypoxanthine <=> Adenine. Adenine + H2O <=> Hypoxanthine + Ammonia (R01244, EC 3.5.4.2). Catalysed by adenine deaminase: DGWBC_1083.
- IMP <=> Hypoxanthine. IMP + Diphosphate <=> Hypoxanthine + 5-Phospho-alpha-D-ribose 1-diphosphate (R01132, EC 2.4.2.8). Catalysed by hypoxanthine phosphoribosyltransferase: DGWBC_1084.
- Dimethylallyl diphosphate <=> tRNA containing 6-isopentenyladenosine. Dimethylallyl diphosphate + tRNA adenine <=> Diphosphate + tRNA containing 6-isopentenyladenosine (R01122, EC 2.5.1.75). Catalysed by tRNA dimethylallyltransferase: DGWBC_0845.
- 2-Oxobutanoate <=> Propanoyl-CoA. 2 Oxidized ferredoxin + 2-Oxobutanoate + CoA <=> 2 Reduced ferredoxin + Propanoyl-CoA + CO2 + 2 H+ (R01199, EC 1.2.7.1). Catalysed by pyruvate ferredoxin oxidoreductase alpha subunit: DGWBC_1029; pyruvate ferredoxin oxidoreductase beta subunit: DGWBC_1028; pyruvate ferredoxin oxidoreductase delta subunit: DGWBC_1030; pyruvate ferredoxin oxidoreductase gamma subunit: DGWBC_1031.
- D-Fructose 1-phosphate <=> Glycerone phosphate. D-Fructose 1-phosphate <=> Glycerone phosphate + D-Glyceraldehyde (R02568, EC 4.1.2.13). Catalysed by fructose 1,6-bisphosphate aldolase/phosphatase: DGWBC_0671.
- beta-D-Glucose <=> beta-D-Glucose 6-phosphate. ATP + beta-D-Glucose <=> ADP + beta-D-Glucose 6-phosphate (R01600, EC 2.7.1.2). Catalysed by glucokinase: DGWBC_0219.
- CTP <=> CMP. CTP + H2O <=> CMP + Diphosphate (R00515, EC 3.6.1.9). Catalysed by nucleoside triphosphate diphosphatase: DGWBC_0154.
- CMP <=> Cytidine. CMP + H2O <=> Cytidine + Orthophosphate (R00511, EC 3.1.3.5). Catalysed by 5'/3'-nucleotidase: surE; 5'-nucleotidase / UDP-sugar diphosphatase: DGWBC_1636.
- dUDP <=> dUMP. ATP + dUMP <=> ADP + dUDP (R02098, EC 2.7.4.9). Catalysed by dTMP kinase: DGWBC_1070.
- dUMP <=> dCMP. dCMP + H2O <=> dUMP + Ammonia (R01663, EC 3.5.4.12). Catalysed by dCMP deaminase: comEB (DGWBC_1511).
- L-Lysine <=> (3S)-3,6-Diaminohexanoate (R00461, EC 5.4.3.2). Catalysed by lysine 2,3-aminomutase: DGWBC_0682.
- L-Serine <=> D-Serine (R00589, EC 5.1.1.10). Catalysed by amino-acid racemase: DGWBC_0244.
- L-Serine <=> 5,10-Methylenetetrahydromethanopterin. L-Serine + 5,6,7,8-Tetrahydromethanopterin <=> 5,10-Methylenetetrahydromethanopterin + Glycine + H2O (R09099, EC 2.1.2.1). Catalysed by glycine hydroxymethyltransferase: DGWBC_1364.
- Uroporphyrinogen I <=> Coproporphyrinogen I. Uroporphyrinogen I <=> Coproporphyrinogen I + 4 CO2 (R04972, EC 4.1.1.37). Catalysed by uroporphyrinogen decarboxylase: DGWBC_1044.
- Hydroxyproline <=> L-1-Pyrroline-3-hydroxy-5-carboxylate. Hydroxyproline + NAD+ <=> L-1-Pyrroline-3-hydroxy-5-carboxylate + NADH + H+ (R03291, EC 1.5.1.2). Catalysed by pyrroline-5-carboxylate reductase: DGWBC_1536.
- Hydroxyproline <=> L-1-Pyrroline-3-hydroxy-5-carboxylate. Hydroxyproline + NADP+ <=> L-1-Pyrroline-3-hydroxy-5-carboxylate + NADPH + H+ (R03293, EC 1.5.1.2). Catalysed by pyrroline-5-carboxylate reductase: DGWBC_1536.
- UMP <=> UTP. UTP + H2O <=> UMP + Diphosphate (R00662, EC 3.6.1.9). Catalysed by nucleoside triphosphate diphosphatase: DGWBC_0154.
- UMP <=> Uridine. UMP + H2O <=> Uridine + Orthophosphate (R00963, EC 3.1.3.5). Catalysed by 5'/3'-nucleotidase: surE; 5'-nucleotidase / UDP-sugar diphosphatase: DGWBC_1636.
- UMP <=> Uracil. UMP + Diphosphate <=> Uracil + 5-Phospho-alpha-D-ribose 1-diphosphate (R00966, EC 2.4.2.9). Catalysed by pyrimidine operon attenuation protein / uracil phosphoribosyltransferase: pryR (DGWBC_1183).
- Thiamin diphosphate <=> Thiamin monophosphate. Thiamin diphosphate + H2O <=> Thiamin monophosphate + Orthophosphate (R00615, EC 3.6.1.15, 3.6.1.-). Catalysed by nucleoside-triphosphatase: DGWBC_0095; ribosome biogenesis GTPase / thiamine phosphate phosphatase: DGWBC_1172.
- Thiamin diphosphate <=> Thiamin triphosphate. Thiamin diphosphate + ADP <=> Thiamin triphosphate + AMP (R11319, EC 2.7.4.3). Catalysed by adenylate kinase: DGWBC_0502.
- 1-Phosphatidyl-D-myo-inositol <=> Phosphatidyl-myo-inositol monomannoside. GDP-D-mannose + 1-Phosphatidyl-D-myo-inositol <=> GDP + Phosphatidyl-myo-inositol monomannoside (R12038, EC 2.4.1.345). Catalysed by phosphatidyl-myo-inositol alpha-mannosyltransferase: DGWBC_1103.
- Menaquinone <=> Menaquinol. Menaquinone + H+ + NADH <=> Menaquinol + NAD+ (R02964, EC 1.6.5.2). Catalysed by NAD(P)H dehydrogenase (quinone): DGWBC_1751.
- 2-Polyprenyl-6-methoxy-1,4-benzoquinone <=> 2-Polyprenyl-3-methyl-6-methoxy-1,4-benzoquinone. 2-Polyprenyl-6-methoxy-1,4-benzoquinone + S-Adenosyl-L-methionine <=> 2-Polyprenyl-3-methyl-6-methoxy-1,4-benzoquinone + S-Adenosyl-L-homocysteine (R08774). Catalysed by demethylmenaquinone methyltransferase / 2-methoxy-6-polyprenyl-1,4-benzoquinol methylase: ubiE.
- L-Aspartate 4-semialdehyde <=> L-Homocysteine. Hydrogen sulfide + L-Aspartate 4-semialdehyde + 2 Reduced ferredoxin + 2 H+ <=> L-Homocysteine + H2O + 2 Oxidized ferredoxin (R12505, EC 2.8.1.16). Catalysed by L-aspartate semialdehyde sulfurtransferase: DGWBC_0778; L-aspartate semialdehyde sulfurtransferase ferredoxin: DGWBC_0777.
- UDP-glucose <=> D-Glucose 1-phosphate. UDP-glucose + H2O <=> UMP + D-Glucose 1-phosphate (R00287, EC 3.6.1.9). Catalysed by nucleoside triphosphate diphosphatase: DGWBC_0154.
- Adenosyl cobyrinate hexaamide <=> Adenosyl cobinamide. Adenosyl cobyrinate hexaamide + (R)-1-Aminopropan-2-ol <=> Adenosyl cobinamide + H2O (R05226, EC 3.5.1.90). Catalysed by adenosylcobinamide hydrolase: DGWBC_1178.
- Phenylacetyl-CoA <=> Phenylacetic acid. Phenylacetyl-CoA + H2O <=> Phenylacetic acid + CoA (R09840, EC 3.1.2.-). Catalysed by acyl-CoA thioesterase: paaD (DGWBC_0953).
- Formylanthranilate <=> Anthranilate. Formylanthranilate + H2O <=> Formate + Anthranilate (R00988, EC 3.5.1.9). Catalysed by arylformamidase: DGWBC_1053.
- 3-Hydroxyanthranilate <=> Cinnavalininate. 2 3-Hydroxyanthranilate + 4 Oxygen <=> Cinnavalininate + 2 Superoxide + 2 Hydrogen peroxide + 2 H+ (R02670, EC 1.11.1.6). Catalysed by catalase: DGWBC_1556.
- Nicotinate D-ribonucleotide <=> Nicotinate. Nicotinate D-ribonucleotide + Diphosphate + ADP + Orthophosphate <=> Nicotinate + 5-Phospho-alpha-D-ribose 1-diphosphate + ATP + H2O + H+ (R01724, EC 6.3.4.21). Catalysed by nicotinate phosphoribosyltransferase: DGWBC_1679.
- Nicotinate D-ribonucleotide <=> Deamino-NAD+. Deamino-NAD+ + H2O <=> AMP + Nicotinate D-ribonucleotide (R03004, EC 3.6.1.9). Catalysed by nucleoside triphosphate diphosphatase: DGWBC_0154.
- Nicotinate D-ribonucleotide <=> Nicotinate D-ribonucleoside. Nicotinate D-ribonucleotide + H2O <=> Nicotinate D-ribonucleoside + Orthophosphate (R03346, EC 3.1.3.5). Catalysed by 5'/3'-nucleotidase: surE; 5'-nucleotidase / UDP-sugar diphosphatase: DGWBC_1636.
- NAD+ <=> NADP+. ATP + NAD+ <=> ADP + NADP+ (R00104, EC 2.7.1.23). Catalysed by NAD+ kinase: DGWBC_1306.
- dGDP <=> dGTP. dGTP + Pyruvate <=> dGDP + Phosphoenolpyruvate (R01858, EC 2.7.1.40). Catalysed by pyruvate kinase: DGWBC_1164.
- dGDP <=> dGMP. ATP + dGMP <=> ADP + dGDP (R02090, EC 2.7.4.8). Catalysed by guanylate kinase: DGWBC_0236.
- GDP-mannose <=> 2-(alpha-D-Mannosyl)-3-phosphoglycerate. GDP-mannose + 3-Phospho-D-glycerate <=> GDP + 2-(alpha-D-Mannosyl)-3-phosphoglycerate (R05768, EC 2.4.1.217). Catalysed by mannosyl-3-phosphoglycerate synthase: DGWBC_0701.
- L-Alanine <=> Pyruvate. L-Alanine + NAD+ + H2O <=> Pyruvate + Ammonia + NADH + H+ (R00396, EC 1.4.1.1). Catalysed by alanine dehydrogenase: DGWBC_1193.
- Formylmethanofuran <=> Formate. Formylmethanofuran + H2O <=> Formate + Methanofuran (R08060, EC 1.2.7.12). Catalysed by formylmethanofuran dehydrogenase subunit E: DGWBC_0548.
- Formate <=> CO2. Formate + NAD+ <=> H+ + CO2 + NADH (R00519, EC 1.17.1.9). Catalysed by formate dehydrogenase iron-sulfur subunit: DGWBC_0128.
- L-Arginine <=> D-Arginine (R00567, EC 5.1.1.10). Catalysed by amino-acid racemase: DGWBC_0244.
- Indole <=> L-Tryptophan. L-Serine + Indole <=> L-Tryptophan + H2O (R00674, EC 4.2.1.20). Catalysed by tryptophan synthase alpha chain: DGWBC_0587; tryptophan synthase beta chain: DGWBC_0586; tryptophan synthase beta chain: DGWBC_0765.
- 2-Dehydro-3-deoxy-D-gluconate <=> (4S)-4,6-Dihydroxy-2,5-dioxohexanoate. 2-Dehydro-3-deoxy-D-gluconate + NAD+ <=> (4S)-4,6-Dihydroxy-2,5-dioxohexanoate + NADH + H+ (R01542, EC 1.1.1.127). Catalysed by 2-dehydro-3-deoxy-D-gluconate 5-dehydrogenase: DGWBC_1246.
- O-Phospho-L-serine <=> L-Cysteine. O-Phospho-L-serine + Hydrogen sulfide <=> L-Cysteine + Orthophosphate (R07274, EC 2.5.1.47). Catalysed by cysteine synthase: DGWBC_0013, DGWBC_1282.
- dTTP <=> dTMP. dTTP + H2O <=> dTMP + Diphosphate (R11323, EC 3.6.1.9). Catalysed by nucleoside triphosphate diphosphatase: DGWBC_0154.
- Thymidine <=> dTMP. dTMP + H2O <=> Thymidine + Orthophosphate (R01569, EC 3.1.3.5). Catalysed by 5'/3'-nucleotidase: surE; 5'-nucleotidase / UDP-sugar diphosphatase: DGWBC_1636.
- Biotin <=> Biotinyl-5'-AMP. ATP + Biotin <=> Diphosphate + Biotinyl-5'-AMP (R01074, EC 6.3.4.15). Catalysed by BirA family transcriptional regulator, biotin operon repressor / biotin---[acetyl-CoA-carboxylase] ligase: DGWBC_1042.
- Biotinyl-5'-AMP <=> Holo-[carboxylase]. Biotinyl-5'-AMP + Apo-[carboxylase] <=> AMP + Holo-[carboxylase] (R05145, EC 6.3.4.15). Catalysed by BirA family transcriptional regulator, biotin operon repressor / biotin---[acetyl-CoA-carboxylase] ligase: DGWBC_1042.
- HCO3- <=> CO2. HCO3- + H+ <=> CO2 + H2O (R10092, EC 4.2.1.1). Catalysed by carbonic anhydrase: DGWBC_0027.
- Molybdoenzyme molybdenum cofactor <=> Guanylyl molybdenum cofactor. Molybdoenzyme molybdenum cofactor + GTP <=> Guanylyl molybdenum cofactor + Diphosphate (R11581, EC 2.7.7.77). Catalysed by molybdenum cofactor guanylyltransferase: mobA (DGWBC_0991).
- Propanoate <=> Propanoyl-CoA. ATP + Propanoate + CoA <=> ADP + Orthophosphate + Propanoyl-CoA (R00920, EC 6.2.1.13). Catalysed by acetate---CoA ligase (ADP-forming): DGWBC_1279.
- Propanoate <=> Propanoyl-CoA. ATP + Propanoate + CoA <=> AMP + Diphosphate + Propanoyl-CoA (R00925, EC 6.2.1.1). Catalysed by acetyl-CoA synthetase: DGWBC_0674.
- D-Tagatose 6-phosphate <=> D-Tagatose 1,6-bisphosphate. D-Tagatose 6-phosphate + ATP <=> D-Tagatose 1,6-bisphosphate + ADP (R03236, EC 2.7.1.11). Catalysed by 6-phosphofructokinase 1: DGWBC_1192.
- D-Tagatose 1,6-bisphosphate <=> D-Glyceraldehyde 3-phosphate. D-Tagatose 1,6-bisphosphate <=> Glycerone phosphate + D-Glyceraldehyde 3-phosphate (R01069, EC 4.1.2.40). Catalysed by tagatose 1,6-diphosphate aldolase: DGWBC_1496.
- D-Tagatose 6-phosphate <=> D-Tagatose 1,6-bisphosphate. CTP + D-Tagatose 6-phosphate <=> CDP + D-Tagatose 1,6-bisphosphate (R03237, EC 2.7.1.11). Catalysed by 6-phosphofructokinase 1: DGWBC_1192.
- D-Tagatose 6-phosphate <=> D-Tagatose 1,6-bisphosphate. UTP + D-Tagatose 6-phosphate <=> UDP + D-Tagatose 1,6-bisphosphate (R03238, EC 2.7.1.11). Catalysed by 6-phosphofructokinase 1: DGWBC_1192.
- D-Tagatose 6-phosphate <=> D-Tagatose 1,6-bisphosphate. ITP + D-Tagatose 6-phosphate <=> IDP + D-Tagatose 1,6-bisphosphate (R03239, EC 2.7.1.11). Catalysed by 6-phosphofructokinase 1: DGWBC_1192.
- 5-Hydroxy-N-formylkynurenine <=> 5-Hydroxykynurenine. 5-Hydroxy-N-formylkynurenine + H2O <=> 5-Hydroxykynurenine + Formate (R04911, EC 3.5.1.9). Catalysed by arylformamidase: DGWBC_1053.
- sn-Glycerol 3-phosphate <=> Glycerone phosphate. sn-Glycerol 3-phosphate + NAD+ <=> Glycerone phosphate + NADH + H+ (R00842, EC 1.1.1.94). Catalysed by glycerol-3-phosphate dehydrogenase (NAD(P)+): DGWBC_0259.
- sn-Glycerol 3-phosphate <=> Glycerone phosphate. sn-Glycerol 3-phosphate + NADP+ <=> Glycerone phosphate + NADPH + H+ (R00844, EC 1.1.1.94). Catalysed by glycerol-3-phosphate dehydrogenase (NAD(P)+): DGWBC_0259.
- sn-Glycerol 3-phosphate <=> 1-Acyl-sn-glycerol 3-phosphate. Acyl phosphate + sn-Glycerol 3-phosphate <=> 1-Acyl-sn-glycerol 3-phosphate + Orthophosphate (R12241, EC 2.3.1.275). Catalysed by acyl phosphate:glycerol-3-phosphate acyltransferase: plsY (DGWBC_0063), plsY (DGWBC_0197), plsY (DGWBC_0258), plsY (DGWBC_1015).
- 1,2-Diacyl-sn-glycerol <=> Phosphatidate. ATP + 1,2-Diacyl-sn-glycerol <=> ADP + Phosphatidate (R02240, EC 2.7.1.107). Catalysed by diacylglycerol kinase (ATP): DGWBC_1450.
- D-Glucose 6-phosphate <=> D-Glucose. ATP + D-Glucose <=> ADP + D-Glucose 6-phosphate (R00299, EC 2.7.1.2). Catalysed by glucokinase: DGWBC_0219.
- D-Glucose 6-phosphate <=> D-Fructose 6-phosphate (R00771, EC 5.3.1.9). Catalysed by glucose/mannose-6-phosphate isomerase: DGWBC_0513.
- D-Glucose 6-phosphate <=> 1D-myo-Inositol 3-phosphate (R07324, EC 5.5.1.4). Catalysed by myo-inositol-1-phosphate synthase: DGWBC_1102.
- Cys-Gly <=> Glycine + L-Cysteine. Cys-Gly + H2O <=> L-Cysteine + Glycine (R00899, EC 3.4.11.1). Catalysed by leucyl aminopeptidase: pepA (DGWBC_0986).
- R-S-Cysteinylglycine <=> S-Substituted L-cysteine. R-S-Cysteinylglycine + H2O <=> S-Substituted L-cysteine + Glycine (R04951, EC 3.4.11.1). Catalysed by leucyl aminopeptidase: pepA.
- L-Fuculose 1-phosphate <=> Glycerone phosphate. L-Fuculose 1-phosphate <=> Glycerone phosphate + (S)-Lactaldehyde (R02262, EC 4.1.2.17). Catalysed by L-fuculose-phosphate aldolase: DGWBC_0196.
- Nitroalkane <=> Nitrite. Ethylnitronate + Oxygen + Reduced FMN <=> Acetaldehyde + Nitrite + FMN + H2O (R00025, EC 1.13.12.16). Catalysed by nitronate monooxygenase: DGWBC_0647.
- Peptide <=> L-Proline. Peptide + H2O <=> L-Proline + Peptide (R00135, EC 3.4.11.5). Catalysed by proline iminopeptidase: DGWBC_1622.
- ITP <=> IMP. ITP + H2O <=> IMP + Diphosphate (R00720, EC 3.6.1.66). Catalysed by XTP/dITP diphosphohydrolase: rdgB; nucleoside triphosphate diphosphatase: DGWBC_0154.
- ITP <=> IDP. ATP + IDP <=> ADP + ITP (R00722, EC 2.7.4.6). Catalysed by nucleoside-diphosphate kinase: DGWBC_1472.
- D-Sorbitol <=> D-Fructose. D-Sorbitol + NAD+ <=> D-Fructose + NADH + H+ (R00875, EC 1.1.1.14). Catalysed by L-iditol 2-dehydrogenase: DGWBC_1404.
- Dolichyl phosphate D-mannose <=> GDP-mannose + Dolichyl phosphate. GDP-mannose + Dolichyl phosphate <=> GDP + Dolichyl phosphate D-mannose (R01009, EC 2.4.1.83). Catalysed by dolichol-phosphate mannosyltransferase: DGWBC_0974.
- ADP-ribose <=> D-Ribose 5-phosphate. ADP-ribose + H2O <=> AMP + D-Ribose 5-phosphate (R01054, EC 3.6.1.13, 3.6.1.-). Catalysed by ADP-ribose diphosphatase: DGWBC_1308.
- O-Acetyl-L-homoserine <=> L-Homocysteine. O-Acetyl-L-homoserine + Hydrogen sulfide <=> L-Homocysteine + Acetate (R01287, EC 2.5.1.49). Catalysed by O-acetylhomoserine (thiol)-lyase: DGWBC_0010.
- Cob(I)alamin <=> Cobamide coenzyme. ATP + Cob(I)alamin <=> Triphosphate + Cobamide coenzyme (R01492, EC 2.5.1.17). Catalysed by cob(I)alamin adenosyltransferase: DGWBC_0670, DGWBC_0733.
- Deoxycytidine <=> dCMP. dCMP + H2O <=> Deoxycytidine + Orthophosphate (R01664, EC 3.1.3.5). Catalysed by 5'/3'-nucleotidase: surE; 5'-nucleotidase / UDP-sugar diphosphatase: DGWBC_1636.
- (R)-S-Lactoylglutathione <=> (R)-Lactate. (R)-S-Lactoylglutathione + H2O <=> Glutathione + (R)-Lactate (R01736, EC 3.1.2.6). Catalysed by hydroxyacylglutathione hydrolase: DGWBC_1076.
- O-Acetyl-L-homoserine <=> L-Homoserine. Acetyl-CoA + L-Homoserine <=> CoA + O-Acetyl-L-homoserine (R01776, EC 2.3.1.31). Catalysed by homoserine O-acetyltransferase/O-succinyltransferase: DGWBC_0011.
- O-Acetyl-L-homoserine <=> L-Homocysteine. O-Acetyl-L-homoserine + Thiosulfate + Thioredoxin + H+ <=> L-Homocysteine + Sulfite + Thioredoxin disulfide + Acetate (R02026). Catalysed by O-acetylhomoserine (thiol)-lyase: DGWBC_0010.
- Nicotinamide-beta-riboside <=> Nicotinamide D-ribonucleotide. Nicotinamide D-ribonucleotide + H2O <=> Nicotinamide-beta-riboside + Orthophosphate (R02323, EC 3.1.3.5). Catalysed by 5'/3'-nucleotidase: surE; 5'-nucleotidase / UDP-sugar diphosphatase: DGWBC_1636.
- Nicotinamide D-ribonucleotide <=> NAD+. NAD+ + H2O <=> AMP + Nicotinamide D-ribonucleotide (R00103, EC 3.6.1.9). Catalysed by nucleoside triphosphate diphosphatase: DGWBC_0154.
- Nicotinamide D-ribonucleotide <=> NAD+. ATP + Nicotinamide D-ribonucleotide <=> Diphosphate + NAD+ (R00137, EC 2.7.7.18). Catalysed by nicotinate-nucleotide adenylyltransferase: DGWBC_1787.
- Nicotinamide D-ribonucleotide <=> Nicotinate D-ribonucleotide. Nicotinamide D-ribonucleotide + H2O <=> Nicotinate D-ribonucleotide + Ammonia (R02322, EC 3.5.1.42). Catalysed by nicotinamide-nucleotide amidase: cinA (DGWBC_1227).
- Deoxyuridine <=> dUMP. dUMP + H2O <=> Deoxyuridine + Orthophosphate (R02102, EC 3.1.3.5). Catalysed by 5'/3'-nucleotidase: surE; 5'-nucleotidase / UDP-sugar diphosphatase: DGWBC_1636.
- beta-D-Fructose 6-phosphate <=> alpha-D-Glucose 6-phosphate. alpha-D-Glucose 6-phosphate <=> beta-D-Fructose 6-phosphate (R02740, EC 5.3.1.9). Catalysed by glucose/mannose-6-phosphate isomerase: DGWBC_0513.
- 3-Oxoacyl-[acyl-carrier protein] <=> (3R)-3-Hydroxyacyl-[acyl-carrier protein]. (3R)-3-Hydroxyacyl-[acyl-carrier protein] + NADP+ <=> 3-Oxoacyl-[acyl-carrier protein] + NADPH + H+ (R02767, EC 1.1.1.100). Catalysed by 3-oxoacyl-[acyl-carrier protein] reductase: DGWBC_1219.
- XTP <=> Xanthosine 5'-phosphate. XTP + H2O <=> Xanthosine 5'-phosphate + Diphosphate (R02720, EC 3.6.1.66). Catalysed by XTP/dITP diphosphohydrolase: rdgB.
- Pantetheine <=> Pantetheine 4'-phosphate. ATP + Pantetheine <=> ADP + Pantetheine 4'-phosphate (R02971, EC 2.7.1.33). Catalysed by type III pantothenate kinase: DGWBC_0531.
- Reduced coenzyme F420 <=> Coenzyme F420. Coenzyme F420 + Hydrogen <=> Reduced coenzyme F420 (R03025, EC 1.12.98.1). Catalysed by coenzyme F420 hydrogenase subunit delta: DGWBC_1413.
- 2',3'-Cyclic AMP <=> 3'-AMP. 2',3'-Cyclic AMP + H2O <=> 3'-AMP (R03537, EC 3.1.4.16). Catalysed by 2',3'-cyclic-nucleotide 2'-phosphodiesterase: DGWBC_0065.
- 3'-AMP <=> Adenosine. 3'-AMP + H2O <=> Adenosine + Orthophosphate (R01562, EC 3.1.3.6). Catalysed by 5'/3'-nucleotidase: surE.
- 2',3'-Cyclic UMP <=> 3'-UMP. 2',3'-Cyclic UMP + H2O <=> 3'-UMP (R03538, EC 3.1.4.16). Catalysed by 2',3'-cyclic-nucleotide 2'-phosphodiesterase: DGWBC_0065.
- 3'-UMP <=> Uridine. 3'-UMP + H2O <=> Uridine + Orthophosphate (R01877, EC 3.1.3.6). Catalysed by 5'/3'-nucleotidase: surE.
- Carbamate <=> Carbamoyl phosphate. ATP + Carbamate <=> ADP + Carbamoyl phosphate (R01395, EC 6.3.5.5). Catalysed by carbamoyl-phosphate synthase large subunit: DGWBC_1187; carbamoyl-phosphate synthase small subunit: DGWBC_1186.
- D-Allose 6-phosphate <=> D-Allulose 6-phosphate (R09030, EC 5.3.1.6). Catalysed by ribose 5-phosphate isomerase B: DGWBC_0792, DGWBC_0978.
- Hydrogen selenide <=> Selenophosphoric acid. ATP + Hydrogen selenide + H2O <=> AMP + Selenophosphoric acid + Orthophosphate (R03595, EC 2.7.9.3). Catalysed by selenide, water dikinase: DGWBC_1762.
- Selenophosphoric acid <=> L-Selenocysteinyl-tRNA(Sec). L-Seryl-tRNA(Sec) + Selenophosphoric acid <=> L-Selenocysteinyl-tRNA(Sec) + Orthophosphate (R08219, EC 2.9.1.1). Catalysed by L-seryl-tRNA(Ser) seleniumtransferase: DGWBC_1763.
- Phylloquinone <=> Phylloquinol. Phylloquinone + NADH + H+ <=> Phylloquinol + NAD+ (R03816, EC 1.6.5.2). Catalysed by NAD(P)H dehydrogenase (quinone): DGWBC_1751.
- Glutaminyl-tRNA <=> L-Glutamyl-tRNA(Gln). Glutaminyl-tRNA + L-Glutamate + Orthophosphate + ADP <=> L-Glutamyl-tRNA(Gln) + L-Glutamine + ATP + H2O (R03905, EC 6.3.5.7). Catalysed by aspartyl-tRNA(Asn)/glutamyl-tRNA(Gln) amidotransferase subunit A: DGWBC_1351; aspartyl-tRNA(Asn)/glutamyl-tRNA(Gln) amidotransferase subunit B: DGWBC_1647; aspartyl-tRNA(Asn)/glutamyl-tRNA(Gln) amidotransferase subunit C: DGWBC_1350.
- 2',3'-Cyclic CMP <=> 3'-CMP. 2',3'-Cyclic CMP + H2O <=> 3'-CMP (R03929, EC 3.1.4.16). Catalysed by 2',3'-cyclic-nucleotide 2'-phosphodiesterase: DGWBC_0065.
- 3'-CMP <=> Cytidine. 3'-CMP + H2O <=> Cytidine + Orthophosphate (R02370, EC 3.1.3.6). Catalysed by 5'/3'-nucleotidase: surE.
- L-Selenocystathionine <=> Selenohomocysteine. L-Selenocystathionine + H2O <=> Selenohomocysteine + Ammonia + Pyruvate (R04941, EC 4.4.1.13). Catalysed by cysteine-S-conjugate beta-lyase: bsu_patB.
- L-Selenomethionine <=> Selenomethionyl-tRNA(Met). ATP + L-Selenomethionine + tRNA(Met) <=> AMP + Diphosphate + Selenomethionyl-tRNA(Met) (R04773, EC 6.1.1.10). Catalysed by methionyl-tRNA synthetase: DGWBC_1466.
- 2',3'-Cyclic GMP <=> Guanosine 3'-phosphate. 2',3'-Cyclic GMP + H2O <=> Guanosine 3'-phosphate (R05135, EC 3.1.4.16). Catalysed by 2',3'-cyclic-nucleotide 2'-phosphodiesterase: DGWBC_0065.
- Guanosine 3'-phosphate <=> Guanosine. Guanosine 3'-phosphate + H2O <=> Guanosine + Orthophosphate (R02148, EC 3.1.3.6). Catalysed by 5'/3'-nucleotidase: surE.
- L-Allothreonine <=> Glycine. L-Allothreonine <=> Glycine + Acetaldehyde (R06171, EC 4.1.2.48). Catalysed by threonine aldolase: DGWBC_0102.
- (S)-2-Aminobutanoate <=> 2-Oxobutanoate. (S)-2-Aminobutanoate + 2-Oxoglutarate <=> 2-Oxobutanoate + L-Glutamate (R10991, EC 2.6.1.42). Catalysed by branched-chain amino acid aminotransferase: DGWBC_0198.
- Acyl-[acyl-carrier protein] <=> Acyl phosphate. Acyl-[acyl-carrier protein] + Orthophosphate <=> Acyl phosphate + Acyl-carrier protein (R12240, EC 2.3.1.274). Catalysed by phosphate acyltransferase: plsX (DGWBC_0832).
- Acyl-[acyl-carrier protein] + Malonyl-[acyl-carrier protein] <=> 3-Oxoacyl-[acyl-carrier protein] + CO2 + Acyl-carrier protein (R02768, EC 2.3.1.179). Catalysed by 3-oxoacyl-[acyl-carrier-protein] synthase II: DGWBC_1013.

[Other genes on the map]
- DGWBC_0744: ATP synthase A chain [K02108]
- DGWBC_0746: ATP synthase F0 sector subunit b 14 [K02109]
- DGWBC_0745: ATP synthase C chain [K02110]
- DGWBC_0748: ATP synthase alpha chain [K02111; EC 7.1.2.2, 7.2.2.1]
- DGWBC_0750: ATP synthase beta chain [K02112; EC 7.1.2.2, 7.2.2.1]
- DGWBC_0747: ATP synthase delta chain [K02113]
- DGWBC_0751: ATP synthase epsilon chain [K02114]
- DGWBC_0749: ATP synthase gamma chain [K02115]
- DGWBC_0345: hypothetical protein [K08906]

The pathway described above: Metabolic pathways - Dehalogenimonas sp. WBC-2
KEGG pathway dew01100

[Modules complete in this genome]
- Lysine biosynthesis, DAP aminotransferase pathway, aspartate => lysine (M00527)
- Valine/isoleucine biosynthesis, pyruvate => valine / 2-oxobutanoate => isoleucine (M00019)
- Cysteine biosynthesis, serine => cysteine (M00021)
- Tryptophan biosynthesis, chorismate => tryptophan (M00023)
- Ornithine biosynthesis, glutamate => ornithine (M00028)
- Adenine ribonucleotide biosynthesis, IMP => ADP,ATP (M00049)
- Guanine ribonucleotide biosynthesis, IMP => GDP,GTP (M00050)
- Pyrimidine ribonucleotide biosynthesis, UMP => UDP/UTP,CDP/CTP (M00052)
- beta-Oxidation, acyl-CoA synthesis (M00086)
- C1-unit interconversion, prokaryotes (M00140)
- PRPP biosynthesis, ribose-5P => PRPP (M00005)
- NAD biosynthesis, aspartate => quinolinate => NAD (M00115)
- Pentose phosphate pathway, non-oxidative phase, fructose-6P => ribose-5P (M00007)
- Coenzyme A biosynthesis, pantothenate => CoA (M00120)
- Cobalamin biosynthesis, cobyrinate a,c-diamide => cobalamin (M00122)
- F-type ATPase, prokaryotes and chloroplasts (M00157)
- Leucine biosynthesis, 2-oxoisovalerate => 2-oxoisocaproate (M00432)
- Pyruvate oxidation, pyruvate => acetyl-CoA (M00307)
- Nitrogen fixation, nitrogen => ammonia (M00175)
- Arginine biosynthesis, ornithine => arginine (M00844)
- UDP-GlcNAc biosynthesis, prokaryotes, Fru-6P => UDP-GlcNAc (M00909)
- Pyridoxal phosphate biosynthesis, R5P + glyceraldehyde-3P + glutamine => pyridoxal-P (M00916)

[Related pathways]
- Glycolysis / Gluconeogenesis; Citrate cycle (TCA cycle); Pentose phosphate pathway; Pentose and glucuronate interconversions; Fructose and mannose metabolism; Galactose metabolism; Fatty acid biosynthesis; Mycolic acid biosynthesis; Ubiquinone and other terpenoid-quinone biosynthesis; Oxidative phosphorylation; Arginine biosynthesis; Purine metabolism; Pyrimidine metabolism; Alanine, aspartate and glutamate metabolism; Glycine, serine and threonine metabolism; Monobactam biosynthesis; Cysteine and methionine metabolism; Valine, leucine and isoleucine degradation; Valine, leucine and isoleucine biosynthesis; Lysine biosynthesis; Lysine degradation; Arginine and proline metabolism; Histidine metabolism; Phenylalanine metabolism; Tryptophan metabolism; Phenylalanine, tyrosine and tryptophan biosynthesis; Novobiocin biosynthesis; beta-Alanine metabolism; Selenocompound metabolism; D-Amino acid metabolism; Glutathione metabolism; Starch and sucrose metabolism; Other types of O-glycan biosynthesis; Mannose type O-glycan biosynthesis; Amino sugar and nucleotide sugar metabolism; Streptomycin biosynthesis; O-Antigen nucleotide sugar biosynthesis; Exopolysaccharide biosynthesis; Peptidoglycan biosynthesis; Glycerolipid metabolism; Inositol phosphate metabolism; Glycerophospholipid metabolism; Pyruvate metabolism; Glyoxylate and dicarboxylate metabolism; Nitrotoluene degradation; Propanoate metabolism; Butanoate metabolism; C5-Branched dibasic acid metabolism; One carbon pool by folate; Methane metabolism; Carbon fixation by Calvin cycle; Other carbon fixation pathways; Thiamine metabolism; Riboflavin metabolism; Vitamin B6 metabolism; Nicotinate and nicotinamide metabolism; Pantothenate and CoA biosynthesis; Biotin metabolism; Folate biosynthesis; Porphyrin metabolism; Terpenoid backbone biosynthesis; Nitrogen metabolism; Sulfur metabolism
